# Fatty acid metabolism - Candidatus Pantoea soli
KEGG pathway pdis01212
Organism: Candidatus Pantoea soli (Prokaryotes > Bacteria > Enterobacteria > Pantoea)
Genes are placed on KEGG's reference pathway by orthology. The organism may not use every step.
Class: Pathway map

Fatty acid biosynthesis, elongation (module M00083, complete in this genome)
(1) Acetyl-[acyl-carrier protein] + Malonyl-[acyl-carrier protein] => Acetoacetyl-[acp]. Acetyl-[acyl-carrier protein] + Malonyl-[acyl-carrier protein] <=> Acetoacetyl-[acp] + CO2 + Acyl-carrier protein (R04355, EC 2.3.1.179, 2.3.1.41). Catalysed by 3-oxoacyl-[acyl-carrier-protein] synthase I: D8B20_11930; 3-oxoacyl-[acyl-carrier-protein] synthase II: fabF (D8B20_06945).
(2) Acetoacetyl-[acp] => (3R)-3-Hydroxybutanoyl-[acyl-carrier protein]. (3R)-3-Hydroxybutanoyl-[acyl-carrier protein] + NADP+ <=> Acetoacetyl-[acp] + NADPH + H+ (R04533, EC 1.1.1.100). Catalysed by 3-oxoacyl-[acyl-carrier protein] reductase: D8B20_02250, fabG (D8B20_06935), D8B20_20550.
(3) (3R)-3-Hydroxybutanoyl-[acyl-carrier protein] => But-2-enoyl-[acyl-carrier protein]. (3R)-3-Hydroxybutanoyl-[acyl-carrier protein] <=> But-2-enoyl-[acyl-carrier protein] + H2O (R04428, EC 4.2.1.59). Catalysed by 3-hydroxyacyl-[acyl-carrier protein] dehydratase / trans-2-decenoyl-[acyl-carrier protein] isomerase: D8B20_06445; 3-hydroxyacyl-[acyl-carrier-protein] dehydratase: fabZ (D8B20_03700).
(4) But-2-enoyl-[acyl-carrier protein] => Butyryl-[acp]. Butyryl-[acp] + NAD+ <=> But-2-enoyl-[acyl-carrier protein] + NADH + H+ (R04429, EC 1.3.1.9). Catalysed by enoyl-[acyl-carrier protein] reductase I: fabI (D8B20_09035). Alternatively: Butyryl-[acp] + NADP+ <=> But-2-enoyl-[acyl-carrier protein] + NADPH + H+ (R04430, EC 1.3.1.10). Catalysed by enoyl-[acyl-carrier protein] reductase I: fabI.
(5) Butyryl-[acp] + Malonyl-[acyl-carrier protein] => 3-Oxohexanoyl-[acp]. Butyryl-[acp] + Malonyl-[acyl-carrier protein] <=> 3-Oxohexanoyl-[acp] + CO2 + Acyl-carrier protein (R04952, EC 2.3.1.179, 2.3.1.41). Catalysed by 3-oxoacyl-[acyl-carrier-protein] synthase I: D8B20_11930; 3-oxoacyl-[acyl-carrier-protein] synthase II: fabF.
(6) 3-Oxohexanoyl-[acp] => (3R)-3-Hydroxyhexanoyl-[acyl-carrier protein]. (3R)-3-Hydroxyhexanoyl-[acyl-carrier protein] + NADP+ <=> 3-Oxohexanoyl-[acp] + NADPH + H+ (R04953, EC 1.1.1.100). Catalysed by 3-oxoacyl-[acyl-carrier protein] reductase: D8B20_02250, fabG, D8B20_20550.
(7) (3R)-3-Hydroxyhexanoyl-[acyl-carrier protein] => trans-Hex-2-enoyl-[acp]. (3R)-3-Hydroxyhexanoyl-[acyl-carrier protein] <=> trans-Hex-2-enoyl-[acp] + H2O (R04954, EC 4.2.1.59). Catalysed by 3-hydroxyacyl-[acyl-carrier protein] dehydratase / trans-2-decenoyl-[acyl-carrier protein] isomerase: D8B20_06445; 3-hydroxyacyl-[acyl-carrier-protein] dehydratase: fabZ.
(8) trans-Hex-2-enoyl-[acp] => Hexanoyl-[acp]. Hexanoyl-[acp] + NAD+ <=> trans-Hex-2-enoyl-[acp] + NADH + H+ (R04955, EC 1.3.1.9). Catalysed by enoyl-[acyl-carrier protein] reductase I: fabI. Alternatively: Hexanoyl-[acp] + NADP+ <=> trans-Hex-2-enoyl-[acp] + NADPH + H+ (R04956, EC 1.3.1.10). Catalysed by enoyl-[acyl-carrier protein] reductase I: fabI.
(9) Hexanoyl-[acp] + Malonyl-[acyl-carrier protein] => 3-Oxooctanoyl-[acp]. Hexanoyl-[acp] + Malonyl-[acyl-carrier protein] <=> 3-Oxooctanoyl-[acp] + CO2 + Acyl-carrier protein (R04957, EC 2.3.1.179, 2.3.1.41). Catalysed by 3-oxoacyl-[acyl-carrier-protein] synthase I: D8B20_11930; 3-oxoacyl-[acyl-carrier-protein] synthase II: fabF.
(10) 3-Oxooctanoyl-[acp] => (3R)-3-Hydroxyoctanoyl-[acyl-carrier protein]. (3R)-3-Hydroxyoctanoyl-[acyl-carrier protein] + NADP+ <=> 3-Oxooctanoyl-[acp] + NADPH + H+ (R04536, EC 1.1.1.100). Catalysed by 3-oxoacyl-[acyl-carrier protein] reductase: D8B20_02250, fabG, D8B20_20550.
(11) (3R)-3-Hydroxyoctanoyl-[acyl-carrier protein] => trans-Oct-2-enoyl-[acp]. (3R)-3-Hydroxyoctanoyl-[acyl-carrier protein] <=> trans-Oct-2-enoyl-[acp] + H2O (R04537, EC 4.2.1.59). Catalysed by 3-hydroxyacyl-[acyl-carrier protein] dehydratase / trans-2-decenoyl-[acyl-carrier protein] isomerase: D8B20_06445; 3-hydroxyacyl-[acyl-carrier-protein] dehydratase: fabZ.
(12) trans-Oct-2-enoyl-[acp] => Octanoyl-[acp]. Octanoyl-[acp] + NAD+ <=> trans-Oct-2-enoyl-[acp] + NADH + H+ (R04958, EC 1.3.1.9). Catalysed by enoyl-[acyl-carrier protein] reductase I: fabI. Alternatively: Octanoyl-[acp] + NADP+ <=> trans-Oct-2-enoyl-[acp] + NADPH + H+ (R04959, EC 1.3.1.10). Catalysed by enoyl-[acyl-carrier protein] reductase I: fabI.
(13) Octanoyl-[acp] + Malonyl-[acyl-carrier protein] => 3-Oxodecanoyl-[acp]. Octanoyl-[acp] + Malonyl-[acyl-carrier protein] <=> 3-Oxodecanoyl-[acp] + CO2 + Acyl-carrier protein (R04960, EC 2.3.1.179, 2.3.1.41). Catalysed by 3-oxoacyl-[acyl-carrier-protein] synthase I: D8B20_11930; 3-oxoacyl-[acyl-carrier-protein] synthase II: fabF.
(14) 3-Oxodecanoyl-[acp] => (3R)-3-Hydroxydecanoyl-[acyl-carrier protein]. (3R)-3-Hydroxydecanoyl-[acyl-carrier protein] + NADP+ <=> 3-Oxodecanoyl-[acp] + NADPH (R04534, EC 1.1.1.100). Catalysed by 3-oxoacyl-[acyl-carrier protein] reductase: D8B20_02250, fabG, D8B20_20550.
(15) (3R)-3-Hydroxydecanoyl-[acyl-carrier protein] => trans-Dec-2-enoyl-[acp]. (3R)-3-Hydroxydecanoyl-[acyl-carrier protein] <=> trans-Dec-2-enoyl-[acp] + H2O (R04535, EC 4.2.1.59). Catalysed by 3-hydroxyacyl-[acyl-carrier protein] dehydratase / trans-2-decenoyl-[acyl-carrier protein] isomerase: D8B20_06445; 3-hydroxyacyl-[acyl-carrier-protein] dehydratase: fabZ.
(16) trans-Dec-2-enoyl-[acp] => Decanoyl-[acp]. Decanoyl-[acp] + NAD+ <=> trans-Dec-2-enoyl-[acp] + NADH + H+ (R04961, EC 1.3.1.9). Catalysed by enoyl-[acyl-carrier protein] reductase I: fabI. Alternatively: Decanoyl-[acp] + NADP+ <=> trans-Dec-2-enoyl-[acp] + NADPH + H+ (R04962, EC 1.3.1.10). Catalysed by enoyl-[acyl-carrier protein] reductase I: fabI.
(17) Decanoyl-[acp] + Malonyl-[acyl-carrier protein] => 3-Oxododecanoyl-[acp]. Decanoyl-[acp] + Malonyl-[acyl-carrier protein] <=> 3-Oxododecanoyl-[acp] + CO2 + Acyl-carrier protein (R04963, EC 2.3.1.179, 2.3.1.41). Catalysed by 3-oxoacyl-[acyl-carrier-protein] synthase I: D8B20_11930; 3-oxoacyl-[acyl-carrier-protein] synthase II: fabF.
(18) 3-Oxododecanoyl-[acp] => (3R)-3-Hydroxydodecanoyl-[acyl-carrier protein]. (3R)-3-Hydroxydodecanoyl-[acyl-carrier protein] + NADP+ <=> 3-Oxododecanoyl-[acp] + NADPH + H+ (R04964, EC 1.1.1.100). Catalysed by 3-oxoacyl-[acyl-carrier protein] reductase: D8B20_02250, fabG, D8B20_20550.
(19) (3R)-3-Hydroxydodecanoyl-[acyl-carrier protein] => trans-Dodec-2-enoyl-[acp]. (3R)-3-Hydroxydodecanoyl-[acyl-carrier protein] <=> trans-Dodec-2-enoyl-[acp] + H2O (R04965, EC 4.2.1.59). Catalysed by 3-hydroxyacyl-[acyl-carrier protein] dehydratase / trans-2-decenoyl-[acyl-carrier protein] isomerase: D8B20_06445; 3-hydroxyacyl-[acyl-carrier-protein] dehydratase: fabZ.
(20) trans-Dodec-2-enoyl-[acp] => Dodecanoyl-[acyl-carrier protein]. Dodecanoyl-[acyl-carrier protein] + NAD+ <=> trans-Dodec-2-enoyl-[acp] + NADH + H+ (R04724, EC 1.3.1.9). Catalysed by enoyl-[acyl-carrier protein] reductase I: fabI. Alternatively: Dodecanoyl-[acyl-carrier protein] + NADP+ <=> trans-Dodec-2-enoyl-[acp] + NADPH + H+ (R04725, EC 1.3.1.10). Catalysed by enoyl-[acyl-carrier protein] reductase I: fabI.
(21) Dodecanoyl-[acyl-carrier protein] + Malonyl-[acyl-carrier protein] => 3-Oxotetradecanoyl-[acp]. Dodecanoyl-[acyl-carrier protein] + Malonyl-[acyl-carrier protein] <=> 3-Oxotetradecanoyl-[acp] + CO2 + Acyl-carrier protein (R04726, EC 2.3.1.179, 2.3.1.41). Catalysed by 3-oxoacyl-[acyl-carrier-protein] synthase I: D8B20_11930; 3-oxoacyl-[acyl-carrier-protein] synthase II: fabF.
(22) 3-Oxotetradecanoyl-[acp] => (3R)-3-Hydroxytetradecanoyl-[acyl-carrier protein]. (3R)-3-Hydroxytetradecanoyl-[acyl-carrier protein] + NADP+ <=> 3-Oxotetradecanoyl-[acp] + NADPH + H+ (R04566, EC 1.1.1.100). Catalysed by 3-oxoacyl-[acyl-carrier protein] reductase: D8B20_02250, fabG, D8B20_20550.
(23) (3R)-3-Hydroxytetradecanoyl-[acyl-carrier protein] => trans-Tetradec-2-enoyl-[acp]. (3R)-3-Hydroxytetradecanoyl-[acyl-carrier protein] <=> trans-Tetradec-2-enoyl-[acp] + H2O (R04568, EC 4.2.1.59). Catalysed by 3-hydroxyacyl-[acyl-carrier protein] dehydratase / trans-2-decenoyl-[acyl-carrier protein] isomerase: D8B20_06445; 3-hydroxyacyl-[acyl-carrier-protein] dehydratase: fabZ.
(24) trans-Tetradec-2-enoyl-[acp] => Tetradecanoyl-[acp]. Tetradecanoyl-[acp] + NAD+ <=> trans-Tetradec-2-enoyl-[acp] + NADH + H+ (R04966, EC 1.3.1.9). Catalysed by enoyl-[acyl-carrier protein] reductase I: fabI. Alternatively: Tetradecanoyl-[acp] + NADP+ <=> trans-Tetradec-2-enoyl-[acp] + NADPH + H+ (R04967, EC 1.3.1.10). Catalysed by enoyl-[acyl-carrier protein] reductase I: fabI.
(25) Tetradecanoyl-[acp] + Malonyl-[acyl-carrier protein] => 3-Oxohexadecanoyl-[acp]. Tetradecanoyl-[acp] + Malonyl-[acyl-carrier protein] <=> 3-Oxohexadecanoyl-[acp] + CO2 + Acyl-carrier protein (R04968, EC 2.3.1.179, 2.3.1.41). Catalysed by 3-oxoacyl-[acyl-carrier-protein] synthase I: D8B20_11930; 3-oxoacyl-[acyl-carrier-protein] synthase II: fabF.
(26) 3-Oxohexadecanoyl-[acp] => (3R)-3-Hydroxypalmitoyl-[acyl-carrier protein]. (3R)-3-Hydroxypalmitoyl-[acyl-carrier protein] + NADP+ <=> 3-Oxohexadecanoyl-[acp] + NADPH + H+ (R04543, EC 1.1.1.100). Catalysed by 3-oxoacyl-[acyl-carrier protein] reductase: D8B20_02250, fabG, D8B20_20550.
(27) (3R)-3-Hydroxypalmitoyl-[acyl-carrier protein] => trans-Hexadec-2-enoyl-[acp]. (3R)-3-Hydroxypalmitoyl-[acyl-carrier protein] <=> trans-Hexadec-2-enoyl-[acp] + H2O (R04544, EC 4.2.1.59). Catalysed by 3-hydroxyacyl-[acyl-carrier protein] dehydratase / trans-2-decenoyl-[acyl-carrier protein] isomerase: D8B20_06445; 3-hydroxyacyl-[acyl-carrier-protein] dehydratase: fabZ.
(28) trans-Hexadec-2-enoyl-[acp] => Hexadecanoyl-[acp]. Hexadecanoyl-[acp] + NAD+ <=> trans-Hexadec-2-enoyl-[acp] + NADH + H+ (R04969, EC 1.3.1.9). Catalysed by enoyl-[acyl-carrier protein] reductase I: fabI. Alternatively: Hexadecanoyl-[acp] + NADP+ <=> trans-Hexadec-2-enoyl-[acp] + NADPH + H+ (R04970, EC 1.3.1.10). Catalysed by enoyl-[acyl-carrier protein] reductase I: fabI.

beta-Oxidation (module M00087, complete in this genome)
(1) Palmitoyl-CoA => trans-Hexadec-2-enoyl-CoA. Palmitoyl-CoA + FAD <=> trans-Hexadec-2-enoyl-CoA + FADH2 (R01279, EC 1.3.99.-). Catalysed by acyl-CoA dehydrogenase: D8B20_03975.
(2) trans-Hexadec-2-enoyl-CoA <=> (S)-3-Hydroxyhexadecanoyl-CoA. (S)-3-Hydroxyhexadecanoyl-CoA <=> trans-Hexadec-2-enoyl-CoA + H2O (R04738, EC 4.2.1.17). Catalysed by 3-hydroxyacyl-CoA dehydrogenase / enoyl-CoA hydratase / 3-hydroxybutyryl-CoA epimerase: fadJ (D8B20_11980); 3-hydroxyacyl-CoA dehydrogenase / enoyl-CoA hydratase / 3-hydroxybutyryl-CoA epimerase / enoyl-CoA isomerase: fadB (D8B20_00870).
(3) (S)-3-Hydroxyhexadecanoyl-CoA <=> 3-Oxopalmitoyl-CoA. (S)-3-Hydroxyhexadecanoyl-CoA + NAD+ <=> 3-Oxopalmitoyl-CoA + NADH + H+ (R04737, EC 1.1.1.35). Catalysed by 3-hydroxyacyl-CoA dehydrogenase / enoyl-CoA hydratase / 3-hydroxybutyryl-CoA epimerase: fadJ; 3-hydroxyacyl-CoA dehydrogenase / enoyl-CoA hydratase / 3-hydroxybutyryl-CoA epimerase / enoyl-CoA isomerase: fadB.
(4) 3-Oxopalmitoyl-CoA <=> Tetradecanoyl-CoA + Acetyl-CoA. Tetradecanoyl-CoA + Acetyl-CoA <=> CoA + 3-Oxopalmitoyl-CoA (R03991, EC 2.3.1.16). Catalysed by acetyl-CoA acyltransferase: fadA (D8B20_00865), fadI (D8B20_11985).
(5) Tetradecanoyl-CoA => trans-Tetradec-2-enoyl-CoA. Tetradecanoyl-CoA + FAD <=> trans-Tetradec-2-enoyl-CoA + FADH2 (R03990, EC 1.3.99.-). Catalysed by acyl-CoA dehydrogenase: D8B20_03975.
(6) trans-Tetradec-2-enoyl-CoA <=> (S)-3-Hydroxytetradecanoyl-CoA. (S)-3-Hydroxytetradecanoyl-CoA <=> trans-Tetradec-2-enoyl-CoA + H2O (R04740, EC 4.2.1.17). Catalysed by 3-hydroxyacyl-CoA dehydrogenase / enoyl-CoA hydratase / 3-hydroxybutyryl-CoA epimerase: fadJ; 3-hydroxyacyl-CoA dehydrogenase / enoyl-CoA hydratase / 3-hydroxybutyryl-CoA epimerase / enoyl-CoA isomerase: fadB.
(7) (S)-3-Hydroxytetradecanoyl-CoA <=> 3-Oxotetradecanoyl-CoA. (S)-3-Hydroxytetradecanoyl-CoA + NAD+ <=> 3-Oxotetradecanoyl-CoA + NADH (R04739, EC 1.1.1.35). Catalysed by 3-hydroxyacyl-CoA dehydrogenase / enoyl-CoA hydratase / 3-hydroxybutyryl-CoA epimerase: fadJ; 3-hydroxyacyl-CoA dehydrogenase / enoyl-CoA hydratase / 3-hydroxybutyryl-CoA epimerase / enoyl-CoA isomerase: fadB.
(8) 3-Oxotetradecanoyl-CoA <=> Lauroyl-CoA + Acetyl-CoA. Lauroyl-CoA + Acetyl-CoA <=> CoA + 3-Oxotetradecanoyl-CoA (R03858, EC 2.3.1.16). Catalysed by acetyl-CoA acyltransferase: fadA, fadI.
(9) Lauroyl-CoA => 2-trans-Dodecenoyl-CoA. Lauroyl-CoA + FAD <=> 2-trans-Dodecenoyl-CoA + FADH2 (R03857, EC 1.3.99.-). Catalysed by acyl-CoA dehydrogenase: D8B20_03975.
(10) 2-trans-Dodecenoyl-CoA <=> (S)-3-Hydroxydodecanoyl-CoA. (S)-3-Hydroxydodecanoyl-CoA <=> 2-trans-Dodecenoyl-CoA + H2O (R04170, EC 4.2.1.17). Catalysed by 3-hydroxyacyl-CoA dehydrogenase / enoyl-CoA hydratase / 3-hydroxybutyryl-CoA epimerase: fadJ; 3-hydroxyacyl-CoA dehydrogenase / enoyl-CoA hydratase / 3-hydroxybutyryl-CoA epimerase / enoyl-CoA isomerase: fadB.
(11) (S)-3-Hydroxydodecanoyl-CoA <=> 3-Oxododecanoyl-CoA. (S)-3-Hydroxydodecanoyl-CoA + NAD+ <=> 3-Oxododecanoyl-CoA + NADH + H+ (R04741, EC 1.1.1.35). Catalysed by 3-hydroxyacyl-CoA dehydrogenase / enoyl-CoA hydratase / 3-hydroxybutyryl-CoA epimerase: fadJ; 3-hydroxyacyl-CoA dehydrogenase / enoyl-CoA hydratase / 3-hydroxybutyryl-CoA epimerase / enoyl-CoA isomerase: fadB.
(12) 3-Oxododecanoyl-CoA <=> Decanoyl-CoA + Acetyl-CoA. Decanoyl-CoA + Acetyl-CoA <=> CoA + 3-Oxododecanoyl-CoA (R04742, EC 2.3.1.16). Catalysed by acetyl-CoA acyltransferase: fadA, fadI.
(13) Decanoyl-CoA => trans-Dec-2-enoyl-CoA. Decanoyl-CoA + FAD <=> trans-Dec-2-enoyl-CoA + FADH2 (R04754, EC 1.3.99.-). Catalysed by acyl-CoA dehydrogenase: D8B20_03975.
(14) trans-Dec-2-enoyl-CoA <=> (S)-Hydroxydecanoyl-CoA. (S)-Hydroxydecanoyl-CoA <=> trans-Dec-2-enoyl-CoA + H2O (R04744, EC 4.2.1.17). Catalysed by 3-hydroxyacyl-CoA dehydrogenase / enoyl-CoA hydratase / 3-hydroxybutyryl-CoA epimerase: fadJ; 3-hydroxyacyl-CoA dehydrogenase / enoyl-CoA hydratase / 3-hydroxybutyryl-CoA epimerase / enoyl-CoA isomerase: fadB.
(15) (S)-Hydroxydecanoyl-CoA <=> 3-Oxodecanoyl-CoA. Reaction R04743. No gene is listed for this step.
(16) 3-Oxodecanoyl-CoA <=> Octanoyl-CoA + Acetyl-CoA. Octanoyl-CoA + Acetyl-CoA <=> CoA + 3-Oxodecanoyl-CoA (R03778, EC 2.3.1.16). Catalysed by acetyl-CoA acyltransferase: fadA, fadI.
(17) Octanoyl-CoA => trans-Oct-2-enoyl-CoA. Octanoyl-CoA + FAD <=> trans-Oct-2-enoyl-CoA + FADH2 (R03777, EC 1.3.99.-). Catalysed by acyl-CoA dehydrogenase: D8B20_03975.
(18) trans-Oct-2-enoyl-CoA <=> (S)-3-Hydroxyoctanoyl-CoA. (S)-3-Hydroxyoctanoyl-CoA <=> trans-Oct-2-enoyl-CoA + H2O (R04746, EC 4.2.1.17). Catalysed by 3-hydroxyacyl-CoA dehydrogenase / enoyl-CoA hydratase / 3-hydroxybutyryl-CoA epimerase: fadJ; 3-hydroxyacyl-CoA dehydrogenase / enoyl-CoA hydratase / 3-hydroxybutyryl-CoA epimerase / enoyl-CoA isomerase: fadB.
(19) (S)-3-Hydroxyoctanoyl-CoA <=> 3-Oxooctanoyl-CoA. (S)-3-Hydroxyoctanoyl-CoA + NAD+ <=> 3-Oxooctanoyl-CoA + NADH + H+ (R04745, EC 1.1.1.35). Catalysed by 3-hydroxyacyl-CoA dehydrogenase / enoyl-CoA hydratase / 3-hydroxybutyryl-CoA epimerase: fadJ; 3-hydroxyacyl-CoA dehydrogenase / enoyl-CoA hydratase / 3-hydroxybutyryl-CoA epimerase / enoyl-CoA isomerase: fadB.
(20) 3-Oxooctanoyl-CoA <=> Hexanoyl-CoA + Acetyl-CoA. Hexanoyl-CoA + Acetyl-CoA <=> CoA + 3-Oxooctanoyl-CoA (R04747, EC 2.3.1.16). Catalysed by acetyl-CoA acyltransferase: fadA, fadI.
(21) Hexanoyl-CoA => trans-Hex-2-enoyl-CoA. Hexanoyl-CoA + FAD <=> trans-Hex-2-enoyl-CoA + FADH2 (R04751, EC 1.3.99.-). Catalysed by acyl-CoA dehydrogenase: D8B20_03975.
(22) trans-Hex-2-enoyl-CoA <=> (S)-Hydroxyhexanoyl-CoA. (S)-Hydroxyhexanoyl-CoA <=> trans-Hex-2-enoyl-CoA + H2O (R04749, EC 4.2.1.17). Catalysed by 3-hydroxyacyl-CoA dehydrogenase / enoyl-CoA hydratase / 3-hydroxybutyryl-CoA epimerase: fadJ; 3-hydroxyacyl-CoA dehydrogenase / enoyl-CoA hydratase / 3-hydroxybutyryl-CoA epimerase / enoyl-CoA isomerase: fadB.
(23) (S)-Hydroxyhexanoyl-CoA <=> 3-Oxohexanoyl-CoA. (S)-Hydroxyhexanoyl-CoA + NAD+ <=> 3-Oxohexanoyl-CoA + NADH + H+ (R04748, EC 1.1.1.35). Catalysed by 3-hydroxyacyl-CoA dehydrogenase / enoyl-CoA hydratase / 3-hydroxybutyryl-CoA epimerase: fadJ; 3-hydroxyacyl-CoA dehydrogenase / enoyl-CoA hydratase / 3-hydroxybutyryl-CoA epimerase / enoyl-CoA isomerase: fadB.
(24) 3-Oxohexanoyl-CoA <=> Butanoyl-CoA + Acetyl-CoA. Acetyl-CoA + Butanoyl-CoA <=> CoA + 3-Oxohexanoyl-CoA (R01177, EC 2.3.1.16). Catalysed by acetyl-CoA acyltransferase: fadA, fadI.
(25) Butanoyl-CoA <=> Crotonoyl-CoA. Butanoyl-CoA + FAD <=> FADH2 + Crotonoyl-CoA (R01175, EC 1.3.99.-). Catalysed by acyl-CoA dehydrogenase: D8B20_03975.
(26) Crotonoyl-CoA <=> (S)-3-Hydroxybutanoyl-CoA. (S)-3-Hydroxybutanoyl-CoA <=> Crotonoyl-CoA + H2O (R03026, EC 4.2.1.17). Catalysed by 3-hydroxyacyl-CoA dehydrogenase / enoyl-CoA hydratase / 3-hydroxybutyryl-CoA epimerase: fadJ; 3-hydroxyacyl-CoA dehydrogenase / enoyl-CoA hydratase / 3-hydroxybutyryl-CoA epimerase / enoyl-CoA isomerase: fadB.
(27) (S)-3-Hydroxybutanoyl-CoA <=> Acetoacetyl-CoA. (S)-3-Hydroxybutanoyl-CoA + NAD+ <=> Acetoacetyl-CoA + NADH + H+ (R01975, EC 1.1.1.35). Catalysed by 3-hydroxyacyl-CoA dehydrogenase / enoyl-CoA hydratase / 3-hydroxybutyryl-CoA epimerase: fadJ; 3-hydroxyacyl-CoA dehydrogenase / enoyl-CoA hydratase / 3-hydroxybutyryl-CoA epimerase / enoyl-CoA isomerase: fadB.
(28) Acetoacetyl-CoA <=> Acetyl-CoA. 2 Acetyl-CoA <=> CoA + Acetoacetyl-CoA (R00238, EC 2.3.1.16). Catalysed by acetyl-CoA acyltransferase: fadA, fadI.

Fatty acid biosynthesis, initiation (module M00082, complete in this genome)
(1) Acetyl-CoA => Malonyl-CoA. ATP + Acetyl-CoA + HCO3- <=> ADP + Orthophosphate + Malonyl-CoA (R00742, EC 6.4.1.2). Catalysed by acetyl-CoA carboxylase, biotin carboxylase subunit: accC (D8B20_15540); acetyl-CoA carboxylase carboxyl transferase subunit alpha: accA (D8B20_03725); acetyl-CoA carboxylase carboxyl transferase subunit beta: accD (D8B20_11855); acetyl-CoA carboxylase biotin carboxyl carrier protein: D8B20_15535.
(2) Malonyl-CoA => Malonyl-[acyl-carrier protein]. Malonyl-CoA + Acyl-carrier protein <=> CoA + Malonyl-[acyl-carrier protein] (R01626, EC 2.3.1.39). Catalysed by [acyl-carrier-protein] S-malonyltransferase: fabD (D8B20_06930).
(3) From the substrate of step 1: Acetyl-CoA => Acetyl-[acyl-carrier protein]. Reaction R01624. No gene is listed for this step.
(4) Acetyl-[acyl-carrier protein] + Malonyl-[acyl-carrier protein] => Acetoacetyl-[acp]. Reaction R04355 (D8B20_11930, fabF), as in step 1 of module M00083.
Alternative to steps 3-4: Acetyl-CoA + Malonyl-[acyl-carrier protein] => Acetoacetyl-[acp]. Acetyl-CoA + Malonyl-[acyl-carrier protein] <=> Acetoacetyl-[acp] + CoA + CO2 (R10707, EC 2.3.1.180). Catalysed by 3-oxoacyl-[acyl-carrier-protein] synthase III: D8B20_06925.

Further reactions
Hexadecanoic acid => Palmitoyl-CoA. ATP + Hexadecanoic acid + CoA <=> AMP + Palmitoyl-CoA + Diphosphate (R01280, EC 6.2.1.3). Catalysed by long-chain-fatty-acid---CoA ligase: fadD (D8B20_09530).
Hexadecanoyl-[acp] => 3-Oxostearoyl-[acp]. Hexadecanoyl-[acp] + Malonyl-[acyl-carrier protein] <=> 3-Oxostearoyl-[acp] + Acyl-carrier protein + CO2 (R07762, EC 2.3.1.179, 2.3.1.41). Catalysed by 3-oxoacyl-[acyl-carrier-protein] synthase I: D8B20_11930; 3-oxoacyl-[acyl-carrier-protein] synthase II: fabF.
3-Oxostearoyl-[acp] => (3R)-3-Hydroxyoctadecanoyl-[acyl-carrier protein]. 3-Oxostearoyl-[acp] + NADPH + H+ <=> (3R)-3-Hydroxyoctadecanoyl-[acyl-carrier protein] + NADP+ (R07763, EC 1.1.1.100). Catalysed by 3-oxoacyl-[acyl-carrier protein] reductase: D8B20_02250, fabG, D8B20_20550.
(3R)-3-Hydroxyoctadecanoyl-[acyl-carrier protein] => (2E)-Octadecenoyl-[acp]. (3R)-3-Hydroxyoctadecanoyl-[acyl-carrier protein] <=> (2E)-Octadecenoyl-[acp] + H2O (R07764, EC 2.3.1.-, 4.2.1.-). Catalysed by 3-hydroxyacyl-[acyl-carrier-protein] dehydratase: fabZ.
(2E)-Octadecenoyl-[acp] => Octadecanoyl-[acyl-carrier protein]. (2E)-Octadecenoyl-[acp] + NADH + H+ <=> Octadecanoyl-[acyl-carrier protein] + NAD+ (R07765, EC 1.3.1.9). Catalysed by enoyl-[acyl-carrier protein] reductase I: fabI.

Modules complete in this genome
beta-Oxidation, acyl-CoA synthesis (M00086)
Fatty acid biosynthesis, initiation (M00082)
Fatty acid biosynthesis, elongation (M00083)
beta-Oxidation (M00087)
